# Cardiolipin Biosynthesis CL(a-13:0/i-22:0/a-13:0/a-13:0) (SMP0048497, PW049404)

Organism: Homo sapiens
Category: Disease

## Summary
Cardiolipin (CL) is an important component of the inner mitochondrial membrane where it constitutes about 20% of the total lipid composition. It is essential for the optimal function of numerous enzymes that are involved in mitochondrial energy metabolism. (Wikipedia) Cardiolipin biosynthesis occurs mainly in the mitochondria, but there also exists an alternative synthesis route for CDP-diacylglycerol that takes place in the endoplasmic reticulum. This second route may supplement this pathway. All membrane-localized enzymes are coloured dark green in the image. First, dihydroxyacetone phosphate (or glycerone phosphate) from glycolysis is used by the cytosolic enzyme glycerol-3-phosphate dehydrogenase [NAD(+)] to synthesize sn-glycerol 3-phosphate. Second, the mitochondrial outer membrane enzyme glycerol-3-phosphate acyltransferase esterifies an acyl-group to the sn-1 position of sn-glycerol 3-phosphate to form 1-acyl-sn-glycerol 3-phosphate (lysophosphatidic acid or LPA). Third, the enzyme 1-acyl-sn-glycerol-3-phosphate acyltransferase converts LPA into phosphatidic acid (PA or 1,2-diacyl-sn-glycerol 3-phosphate) by esterifying an acyl-group to the sn-2 position of the glycerol backbone. PA is then transferred to the inner mitochondrial membrane to continue cardiolipin synthesis. Fourth, magnesium-dependent phosphatidate cytidylyltransferase catalyzes the conversion of PA into CDP-diacylglycerol. Fifth, CDP-diacylglycerol--glycerol-3-phosphate 3-phosphatidyltransferase synthesizes phosphatidylglycerophosphate (PGP). Sixth, phosphatidylglycerophosphatase and protein-tyrosine phosphatase dephosphorylates PGP to form phosphatidylglycerol (PG). Last, cardiolipin synthase catalyzes the synthesis of cardiolipin by transferring a phosphatidyl group from a second CDP-diacylglycerol to PG. It requires a divalent metal cation cofactor. Newly synthesized cardiolipins undergo remodeling, a process carried out by the enzyme tafazzin. A mutated tafazzin gene disrupts this post-synthetic remodeling and causes Barth syndrome (BTHS), an X-linked human disease (PMID: 16973164). BTHS patients seem to lack acyl specificity and consequently, many potential cardiolipin species can exist (PMID: 16226238).

## Steps
1. NADH + Dihydroxyacetone phosphate + Hydrogen Ion => NAD + Glycerol 3-phosphate; catalysed by Glycerol-3-phosphate dehydrogenase [NAD(+)], cytoplasmic (GPD1)
2. Anteisotridecanoyl-CoA + Glycerol 3-phosphate => Coenzyme A + LPA(a-13:0/0:0); catalysed by Glycerol-3-phosphate acyltransferase 1, mitochondrial (GPAM)
3. LPA(a-13:0/0:0) + Isodocosanoyl-CoA => Coenzyme A + PA(a-13:0/i-22:0); catalysed by 1-acyl-sn-glycerol-3-phosphate acyltransferase epsilon (AGPAT5)
4. Cytidine triphosphate + PA(a-13:0/i-22:0) => CDP-DG(a-13:0/i-22:0) + Pyrophosphate; catalysed by Phosphatidate cytidylyltransferase 2 (CDS2); EC 2.7.7.41
5. CDP-DG(a-13:0/i-22:0) + Glycerol 3-phosphate => PGP(a-13:0/i-22:0) + Cytidine monophosphate; catalysed by CDP-diacylglycerol--glycerol-3-phosphate 3-phosphatidyltransferase, mitochondrial (PGS1); EC 2.7.8.5
6. PGP(a-13:0/i-22:0) + Water => PG(a-13:0/i-22:0) + Phosphate; catalysed by Phosphatidylglycerophosphatase and protein-tyrosine phosphatase 1 (PTPMT1)
7. PG(a-13:0/i-22:0) + CDP-DG(a-13:0/a-13:0) => Cytidine monophosphate + CL(a-13:0/i-22:0/a-13:0/a-13:0); catalysed by Cardiolipin synthase (CRLS1)

## Linked pathways
Glycolysis via Dihydroxyacetone phosphate

## Proteins
Phosphatidate cytidylyltransferase 2 (CDS2, O95674); Cardiolipin synthase (CRLS1, Q9UJA2); CDP-diacylglycerol--glycerol-3-phosphate 3-phosphatidyltransferase, mitochondrial (PGS1, Q32NB8); Glycerol-3-phosphate acyltransferase 1, mitochondrial (GPAM, Q9HCL2); Glycerol-3-phosphate dehydrogenase [NAD(+)], cytoplasmic (GPD1, P21695); Phosphatidylglycerophosphatase and protein-tyrosine phosphatase 1 (PTPMT1, Q8WUK0); 1-acyl-sn-glycerol-3-phosphate acyltransferase epsilon (AGPAT5, Q9NUQ2)

## Metabolites
Anteisotridecanoyl-CoA; CDP-DG(a-13:0/a-13:0); CDP-DG(a-13:0/i-22:0); CL(a-13:0/i-22:0/a-13:0/a-13:0); Coenzyme A; Cytidine monophosphate; Cytidine triphosphate; Dihydroxyacetone phosphate; Glycerol 3-phosphate; Hydrogen Ion; Isodocosanoyl-CoA; LPA(a-13:0/0:0); NAD; NADH; PA(a-13:0/i-22:0); PG(a-13:0/i-22:0); PGP(a-13:0/i-22:0); Phosphate; Pyrophosphate; Water

## References
PMID 16678169, PMID 21173190, PMID 22409430, PMID 18238778, PMID 16460752, PMID 24549054, PMID 7772607, PMID 14702039, PMID 17974005